One subsystem of L_helveticus_CNRZ32 (BioSystemsUM/lab_models), a genome-scale metabolic model of an organism or community that the file does not name: 16 reactions and 18 genes.
The model file names no subsystems; reactions are grouped by the subsystem or pathway that their identifiers have in BiGG, VMH, KEGG or MetaCyc, so a group may be only a fragment of its pathway.

- D-Glycerate 2-phosphate ⇌ 3-Phospho-D-glycerate in the cytoplasm. Phosphoglycerate mutase (EC 5.4.2.1, 5.4.2.11, 5.4.2.12), encoded by LHE_RS22515 or LHE_RS21685.
- 3-Phospho-D-glyceroyl phosphate + ADP ⇌ 3-Phospho-D-glycerate + ATP in the cytoplasm. Phosphoglycerate kinase (EC 2.7.2.3), encoded by LHE_RS15540.
- ATP + Beta-D-Glucose → ADP + Beta D glucose 6 phosphate + H+ in the cytoplasm. Hexokinase (D-glucose:ATP) (EC 2.7.1.1, 2.7.1.2), no gene assigned.
- Beta D glucose 6 phosphate ⇌ Beta-D-Fructose 6-phosphate in the cytoplasm. Glucose-6-phosphate isomerase (EC 5.3.1.9), encoded by LHE_RS15775.
- Alpha-D-glucose 6 phosphate ⇌ Beta-D-Fructose 6-phosphate in the cytoplasm. Glucose-6-phosphate isomerase (g6p-A) (EC 5.3.1.9), encoded by LHE_RS15775.
- ATP + Beta-D-Fructose 6-phosphate → ADP + Beta-D-Fructose 1,6-bisphosphate + H+ in the cytoplasm. Phosphofructokinase (EC 2.7.1.11), encoded by pfkA or pfkB.
- Beta-D-Fructose 1,6-bisphosphate ⇌ Dihydroxyacetone phosphate + Glyceraldehyde 3-phosphate in the cytoplasm. Fructose-bisphosphate aldolase (EC 4.1.2.13), encoded by LHE_RS20700.
- Dihydroxyacetone phosphate + H+ + NADH → Glycerol 3-phosphate + NAD+ in the cytoplasm. Sn-Glycerol-3-phosphate:NAD+ 2-oxidoreductase Glycerophospholipid metabolism EC:1.1.1.8 (EC 1.1.1.94), encoded by LHE_RS15430.
- Glyceraldehyde 3-phosphate ⇌ Dihydroxyacetone phosphate in the cytoplasm. Triosephosphate isomerase (EC 5.3.1.1), encoded by LHE_RS15545.
- Glyceraldehyde 3-phosphate + NAD+ + Phosphate ⇌ 3-Phospho-D-glyceroyl phosphate + H+ + NADH in the cytoplasm. Glyceraldehyde 3-phosphate dehydrogenase (NAD) (EC 1.2.1.12, 1.2.1.59), encoded by gap.
- 3-Phospho-D-glyceroyl phosphate + H2O → 3-Phospho-D-glycerate + H+ + Phosphate in the cytoplasm. Acylphosphatase (EC 3.6.1.7), encoded by LHE_RS20120.
- ATP + Alpha D-glucose → ADP + Alpha-D-glucose 6 phosphate + H+ in the cytoplasm. Glucokinase/hexokinase (glc-A) (EC 2.7.1.1, 2.7.1.2), encoded by LHE_RS11505.
- ATP + D-Glucose 1-phosphate + H+ ⇌ ADPglucose + Diphosphate in the cytoplasm. Glucose-1-phosphate adenylyltransferase (EC 2.7.7.27), encoded by LHE_RS15435.
- D-Glycerate 2-phosphate ⇌ H2O + Phosphoenolpyruvate in the cytoplasm. Enolase (EC 4.2.1.11), encoded by LHE_RS16580.
- ADP + H+ + Phosphoenolpyruvate → ATP + Pyruvate in the cytoplasm. Pyruvate kinase (EC 2.7.1.40), encoded by pyk.
- H+ + NADH + Pyruvate ⇌ L-Lactate + NAD+ in the cytoplasm. L-lactate dehydrogenase (EC 1.1.1.27), encoded by LHE_RS20090 or LHE_RS22065 or LHE_RS16735.

Genes: LHE_RS22515, LHE_RS21685, LHE_RS20120, LHE_RS11505, LHE_RS20700, LHE_RS15430, LHE_RS15435, LHE_RS20090, LHE_RS22065, LHE_RS16735, LHE_RS15775, LHE_RS16580, pyk, LHE_RS15540, pfkA, pfkB, LHE_RS15545, gap

Subsystem: Glycolysis / Gluconeogenesis